L-arginine degradation VI (arginase 2 pathway) in Hyphomicrobium nitrativorans
Subsystem of Hyphomicrobium-nitrativorans (paromita98/RECONSTRUCTION-OF-GENOME-SCALE-METABOLIC-MODEL), a genome-scale metabolic model of Hyphomicrobium nitrativorans. It holds 9 reactions and 1 gene.

- H2O + L-Arginine → Ornithine + Urea in the cytosol. L-Arginine amidinohydrolase (EC 3.5.3.1), no gene assigned.
- 2-Oxoglutarate + Ornithine ⇌ L-Glutamate + L-Glutamate5-semialdehyde in the cytosol. L-Ornithine:2-oxo-acid aminotransferase (EC 2.6.1.13), no gene assigned.
- L-Glutamate5-semialdehyde → H+ + H2O + 1-Pyrroline-5-carboxylate in the cytosol. L-glutamate 5-semialdehyde dehydratase (spontaneous), no gene assigned.
- 2 H+ + NADH + 1-Pyrroline-5-carboxylate → NAD + L-Proline in the cytosol. L-Proline:NAD+ 5-oxidoreductase (EC 1.5.1.2), no gene assigned.
- L-Proline + Ubiquinone-8 → H+ + 1-Pyrroline-5-carboxylate + Ubiquinol-8 in the cytosol. proline oxidase (EC 1.5.5.2), encoded by NC_022997_1_3136307_3133275.
- 2 H+ + NADPH + 1-Pyrroline-5-carboxylate → NADP + L-Proline in the cytosol. L-Proline:NADP+ 5-oxidoreductase (EC 1.5.1.2), no gene assigned.
- 2-Oxoglutarate + Ornithine → H+ + H2O + L-Glutamate + 3,4-Dihydro-2H-Pyrrole-2-carboxylate in the cytosol. L-ornithine:2-oxoglutarate aminotransferase (EC 2.6.1.13), no gene assigned.
- NAD + trans-4-Hydroxy-L-proline → 2 H+ + NADH + 3-Hydroxy-L-1-pyrroline-5-carboxylate in the cytosol. trans-4-Hydroxy-L-proline:NAD+ 5-oxidoreductase (EC 1.5.1.2), no gene assigned.
- NADP + trans-4-Hydroxy-L-proline → 2 H+ + NADPH + 3-Hydroxy-L-1-pyrroline-5-carboxylate in the cytosol. trans-4-Hydroxy-L-proline:NADP+ 5-oxidoreductase (EC 1.5.1.2), no gene assigned.